Carbohydrate Metabolism in an organism or community that the file does not name
Subsystem of SRR9274918.asm1 (Gibbons-Lab/2021_microbiome_course_data), a genome-scale metabolic model of an organism or community that the file does not name. It holds 5 reactions and 2 genes.
The model file names no subsystems; reactions are grouped by the subsystem or pathway that their identifiers have in BiGG, VMH, KEGG or MetaCyc, so a group may be only a fragment of its pathway.

1. Alpha-D-Glucose 1-epimerase (GLCE)
   D-Glucose ⇌ Beta-D-Glucose  (cytosol)

2. ATP D-glucose 6-phosphotransferase (GLCBPP)
   ATP + Beta-D-Glucose → ADP + Beta D glucose 6 phosphate + H+  (cytosol)
   Genes: k141_93_42

3. Hexokinase (D-glucose:ATP) (HEX1_1)
   ATP + D-Glucose → ADP + D-Glucose 6-phosphate + H+  (cytosol)
   Genes: k141_93_42

4. Hexokinase (D-fructose:ATP) (HEX7_1)
   ATP + D-Fructose → ADP + D-Fructose 6-phosphate + H+  (cytosol)
   Genes: k141_63_11

5. Ribokinase reversible (RBK2)
   ATP + D-Ribose → ADP + Alpha-D-Ribose 5-phosphate + H+  (cytosol)
   Genes: k141_63_11

Genes: k141_93_42, k141_63_11